One subsystem of Path2Models BMID000000141077, a genome-scale metabolic model of Helicobacter bizzozeronii (strain CIII-1): 19 reactions and 12 genes.
The model assigns no subsystems; reactions are grouped by the KEGG pathway of their KEGG reaction, so a group may be only a fragment of its pathway. Arrows are two-way because the pipeline did not curate directions.

1. CDP-diacylglycerol:L-serine 3-phosphatidyltransferase, EC 2.7.8.8
   H(+) + CMP + 3-sn-phosphatidyl-L-serine ⇌ a CDP-diacylglycerol + L-serine  (intracellular)
   Genes: HBZC1_08290

2. CTP:phosphatidate cytidyltransferase, EC 2.7.7.41
   H(+) + diphosphate(3-) + a CDP-diacylglycerol ⇌ H(+) + a 1,2-diacylglycerol-3-phosphate + CTP(3-)  (intracellular)
   Genes: HBZC1_04020

3. acyl-CoA:1-acyl-sn-glycerol-3-phosphate 2-O-acyltransferase, EC 2.3.1.51
   a 1,2-diacylglycerol-3-phosphate + CoA ⇌ 1-acyl-sn-glycerol 3-phosphate + acyl-CoA  (intracellular)
   Genes: HBZC1_00170

4. acyl-CoA:sn-glycerol-3-phosphate 1-O-acyltransferase, EC 2.3.1.15
   CoA + 1-acyl-sn-glycerol 3-phosphate ⇌ acyl-CoA + sn-glycerol 3-phosphate(2-)  (intracellular)
   Genes: HBZC1_08040 or HBZC1_12470

5. sn-Glycerol-3-phosphate:NAD+ 2-oxidoreductase, EC 1.1.1.261, 1.1.1.8, 1.1.1.94
   H(+) + NADH(2-) + glycerone phosphate ⇌ sn-glycerol 3-phosphate(2-) + NAD(+)  (intracellular)
   Genes: HBZC1_02340

6. sn-Glycerol-3-phosphate:NADP+ 2-oxidoreductase, EC 1.1.1.261, 1.1.1.94
   H(+) + NADPH + glycerone phosphate ⇌ NADP(+) + sn-glycerol 3-phosphate(2-)  (intracellular)
   Genes: HBZC1_02340

7. sn-Glycerol-3-phosphate:(acceptor) 2-oxidoreductase, EC 1.1.5.3, 1.1.99.5
   H(+) + sn-glycerol 3-phosphate(2-) + FAD ⇌ H(+) + FADH2 + glycerone phosphate  (intracellular)
   Genes: HBZC1_03150

8. Phosphatidylglycerophosphate phosphohydrolase, EC 3.1.3.27
   H2O + 3-(3-sn-phosphatidyl)-sn-glycerol 1-phosphate ⇌ sn-glycerol 3-phosphate(2-) + phosphate  (intracellular)
   Genes: HBZC1_11870

9. CDP-diacylglycerol:sn-glycerol-3-phosphate 3-phosphatidyltransferase, EC 2.7.8.5
   H(+) + CMP + 3-(3-sn-phosphatidyl)-sn-glycerol 1-phosphate ⇌ a CDP-diacylglycerol + sn-glycerol 3-phosphate(2-)  (intracellular)
   Genes: HBZC1_04410

10. ATP:1,2-diacylglycerol 3-phosphotransferase, EC 2.7.1.107
   H(+) + a 1,2-diacylglycerol-3-phosphate + ADP ⇌ ATP + 1,2-diacyl-sn-glycerol  (intracellular)
   Genes: HBZC1_08450

11. 1,2-diacyl-sn-glycerol 3-phosphate phosphohydrolase, EC 3.1.3.4, 3.1.3.81
   1,2-diacyl-sn-glycerol + phosphate ⇌ a 1,2-diacylglycerol-3-phosphate + H2O  (intracellular)
   Genes: HBZC1_08450

12. CTP:1,2-diacyl-sn-glycerol 3-phosphotransferase, EC 2.7.1.174
   H(+) + a 1,2-diacylglycerol-3-phosphate + CDP ⇌ 1,2-diacyl-sn-glycerol + CTP(3-)  (intracellular)
   Genes: HBZC1_08450

13. L-1-phosphatidylethanolamine:L-serine phosphatidyltransferase, EC 2.7.8.29
   ethanolamine + 3-sn-phosphatidyl-L-serine ⇌ sn-glycero-3-phosphoethanolamine zwitterion + L-serine  (intracellular)
   Genes: HBZC1_11660

14. Phosphatidylethanolamine 2-acylhydrolase, EC 3.1.1.4
   H2O + sn-glycero-3-phosphoethanolamine zwitterion ⇌ H(+) + fatty acid anion + 1-acyl-sn-glycero-3-phosphoethanolamine  (intracellular)
   Genes: HBZC1_15560

15. Phosphatidylcholine 1-acylhydrolase, EC 3.1.1.32
   H(+) + 2-acylglycerophosphocholine + fatty acid anion ⇌ H(+) + a 1,2-diacyl-sn-glycero-3-phosphocholine + H2O  (intracellular)
   Genes: HBZC1_15560

16. Phosphatidylcholine 2-acylhydrolase, EC 3.1.1.4
   H(+) + fatty acid anion + 1-acylglycerophosphocholine ⇌ H(+) + a 1,2-diacyl-sn-glycero-3-phosphocholine + H2O  (intracellular)
   Genes: HBZC1_15560

17. Phosphatidylserine 1-acylhydrolase, EC 3.1.1.32
   H2O + 3-sn-phosphatidyl-L-serine ⇌ 2-acyl-sn-glycero-3-phosphoserine + fatty acid anion  (intracellular)
   Genes: HBZC1_15560

18. Phosphatidylethanolamine 1-acylhydrolase, EC 3.1.1.32
   H2O + sn-glycero-3-phosphoethanolamine zwitterion ⇌ H(+) + fatty acid anion + 2-acyl-sn-glycero-3-phosphoethanolamine  (intracellular)
   Genes: HBZC1_15560

19. Phsophatidyl-L-serine carboxy-lyase, EC 4.1.1.65
   H(+) + 3-sn-phosphatidyl-L-serine ⇌ CO(2) + sn-glycero-3-phosphoethanolamine zwitterion  (intracellular)
   Genes: HBZC1_11660

Subsystem: Glycerophospholipid metabolism